Cardiolipin Biosynthesis CL(i-13:0/i-12:0/a-25:0/i-12:0)[rac] (SMP0376734)

Organism: Homo sapiens
Category: Metabolite Pathway / Metabolic

Reactions among these elements:
1. Dihydroxyacetone phosphate + NADH => Glycerol 3-phosphate + NAD; enzyme: Glycerol-3-phosphate dehydrogenase [NAD(+)], cytoplasmic (GPD1)
2. Isotridecanoyl-CoA + Glycerol 3-phosphate => Coenzyme A + LysoPA(i-13:0/0:0); enzyme: Glycerol-3-phosphate acyltransferase (GPAM)
3. LysoPA(i-13:0/0:0) + Isododecanoyl-CoA => PA(i-13:0/i-12:0) + Coenzyme A; enzyme: 1-Acyl-sn-glycerol-3-phosphate acyltransferase epsilon (AGPAT5)
4. Cytidine triphosphate + PA(i-13:0/i-12:0) => Pyrophosphate + CDP-DG(i-13:0/i-12:0); enzyme: Phosphatidate cytidylyltransferase 2 (CDS2)
5. CDP-DG(i-13:0/i-12:0) + Glycerol 3-phosphate => PGP(i-13:0/i-12:0) + Cytidine monophosphate; enzyme: CDP-diacylglycerol--glycerol-3-phosphate 3-phosphatidyltransferase, mitochondrial (PGS1)

Proteins:
Glycerol-3-phosphate dehydrogenase [NAD(+)], cytoplasmic (GPD1, P21695); 1-Acyl-sn-glycerol-3-phosphate acyltransferase epsilon (AGPAT5, Q9NUQ2); Phosphatidate cytidylyltransferase 2 (CDS2, O95674); CDP-diacylglycerol--glycerol-3-phosphate 3-phosphatidyltransferase, mitochondrial (PGS1, Q32NB8); Phosphatidylglycerophosphatase and protein-tyrosine phosphatase 1 (PTPMT1, Q8WUK0); Cardiolipin synthase (CRLS1, Q9UJA2); Glycerol-3-phosphate acyltransferase

Genes in the diagram:
GPAM

Metabolites:
CDP-DG(a-25:0/i-12:0); CDP-DG(i-13:0/i-12:0); Coenzyme A; Cytidine monophosphate; Cytidine triphosphate; Dihydroxyacetone phosphate; Glycerol 3-phosphate; Hydrogen Ion; Isododecanoyl-CoA; Isotridecanoyl-CoA; LysoPA(i-13:0/0:0); NAD; NADH; PA(i-13:0/i-12:0); PG(16:0/16:0); PGP(i-13:0/i-12:0); Phosphate; Pyrophosphate; Water

Summary:
Cardiolipin (CL) is an important component of the inner mitochondrial membrane where it constitutes about 20% of the total lipid composition. It is essential for the optimal function of numerous enzymes that are involved in mitochondrial energy metabolism (Wikipedia). Cardiolipin biosynthesis occurs mainly in the mitochondria, but there also exists an alternative synthesis route for CDP-diacylglycerol that takes place in the endoplasmic reticulum. This second route may supplement this pathway. All membrane-localized enzymes are coloured dark green in the image. First, dihydroxyacetone phosphate (or glycerone phosphate) from glycolysis is used by the cytosolic enzyme glycerol-3-phosphate dehydrogenase [NAD(+)] to synthesize sn-glycerol 3-phosphate. Second, the mitochondrial outer membrane enzyme glycerol-3-phosphate acyltransferase esterifies an acyl-group to the sn-1 position of sn-glycerol 3-phosphate to form 1-acyl-sn-glycerol 3-phosphate (lysophosphatidic acid or LPA). Third, the enzyme 1-acyl-sn-glycerol-3-phosphate acyltransferase converts LPA into phosphatidic acid (PA or 1,2-diacyl-sn-glycerol 3-phosphate) by esterifying an acyl-group to the sn-2 position of the glycerol backbone. PA is then transferred to the inner mitochondrial membrane to continue cardiolipin synthesis. Fourth, magnesium-dependent phosphatidate cytidylyltransferase catalyzes the conversion of PA into CDP-diacylglycerol. Fifth, CDP-diacylglycerol--glycerol-3-phosphate 3-phosphatidyltransferase synthesizes phosphatidylglycerophosphate (PGP). Sixth, phosphatidylglycerophosphatase and protein-tyrosine phosphatase dephosphorylates PGP to form phosphatidylglycerol (PG). Last, cardiolipin synthase catalyzes the synthesis of cardiolipin by transferring a phosphatidyl group from a second CDP-diacylglycerol to PG. It requires a divalent metal cation cofactor.

References:
PMID 16678169, PMID 21173190, PMID 22409430, PMID 16460752, PMID 24549054, PMID 7772607, PMID 14702039, PMID 17974005